A KEGG organism pathway
Organism: Neisseria meningitidis alpha710 (serogroup B) (Prokaryotes > Bacteria > Betaproteobacteria > Neisseria)
Genes are placed on KEGG's reference pathway by orthology. The organism may not use every step.

Reaction sequence 1
(1) Acetyl-[acyl-carrier protein] + Malonyl-[acyl-carrier protein] => Acetoacetyl-[acp]. Acetyl-[acyl-carrier protein] + Malonyl-[acyl-carrier protein] <=> Acetoacetyl-[acp] + CO2 + Acyl-carrier protein (R04355, EC 2.3.1.179). Catalysed by 3-oxoacyl-[acyl-carrier-protein] synthase II: NMBB_0240, NMBB_1955.
(2) Acetoacetyl-[acp] => (3R)-3-Hydroxybutanoyl-[acyl-carrier protein]. (3R)-3-Hydroxybutanoyl-[acyl-carrier protein] + NADP+ <=> Acetoacetyl-[acp] + NADPH + H+ (R04533, EC 1.1.1.100). Catalysed by 3-oxoacyl-[acyl-carrier protein] reductase: NMBB_2191.
(3) (3R)-3-Hydroxybutanoyl-[acyl-carrier protein] => But-2-enoyl-[acyl-carrier protein]. (3R)-3-Hydroxybutanoyl-[acyl-carrier protein] <=> But-2-enoyl-[acyl-carrier protein] + H2O (R04428, EC 4.2.1.59). Catalysed by 3-hydroxyacyl-[acyl-carrier-protein] dehydratase: fabZ (NMBB_0187).
(4) But-2-enoyl-[acyl-carrier protein] => Butyryl-[acp]. Butyryl-[acp] + NAD+ <=> But-2-enoyl-[acyl-carrier protein] + NADH + H+ (R04429, EC 1.3.1.9). Catalysed by enoyl-[acyl-carrier protein] reductase I: NMBB_0375. Alternatively: Butyryl-[acp] + NADP+ <=> But-2-enoyl-[acyl-carrier protein] + NADPH + H+ (R04430, EC 1.3.1.10). Catalysed by enoyl-[acyl-carrier protein] reductase I: NMBB_0375.
(5) Butyryl-[acp] + Malonyl-[acyl-carrier protein] => 3-Oxohexanoyl-[acp]. Butyryl-[acp] + Malonyl-[acyl-carrier protein] <=> 3-Oxohexanoyl-[acp] + CO2 + Acyl-carrier protein (R04952, EC 2.3.1.179). Catalysed by 3-oxoacyl-[acyl-carrier-protein] synthase II: NMBB_0240, NMBB_1955.
(6) 3-Oxohexanoyl-[acp] => (3R)-3-Hydroxyhexanoyl-[acyl-carrier protein]. (3R)-3-Hydroxyhexanoyl-[acyl-carrier protein] + NADP+ <=> 3-Oxohexanoyl-[acp] + NADPH + H+ (R04953, EC 1.1.1.100). Catalysed by 3-oxoacyl-[acyl-carrier protein] reductase: NMBB_2191.
(7) (3R)-3-Hydroxyhexanoyl-[acyl-carrier protein] => trans-Hex-2-enoyl-[acp]. (3R)-3-Hydroxyhexanoyl-[acyl-carrier protein] <=> trans-Hex-2-enoyl-[acp] + H2O (R04954, EC 4.2.1.59). Catalysed by 3-hydroxyacyl-[acyl-carrier-protein] dehydratase: fabZ.
(8) trans-Hex-2-enoyl-[acp] => Hexanoyl-[acp]. Hexanoyl-[acp] + NAD+ <=> trans-Hex-2-enoyl-[acp] + NADH + H+ (R04955, EC 1.3.1.9). Catalysed by enoyl-[acyl-carrier protein] reductase I: NMBB_0375. Alternatively: Hexanoyl-[acp] + NADP+ <=> trans-Hex-2-enoyl-[acp] + NADPH + H+ (R04956, EC 1.3.1.10). Catalysed by enoyl-[acyl-carrier protein] reductase I: NMBB_0375.
(9) Hexanoyl-[acp] + Malonyl-[acyl-carrier protein] => 3-Oxooctanoyl-[acp]. Hexanoyl-[acp] + Malonyl-[acyl-carrier protein] <=> 3-Oxooctanoyl-[acp] + CO2 + Acyl-carrier protein (R04957, EC 2.3.1.179). Catalysed by 3-oxoacyl-[acyl-carrier-protein] synthase II: NMBB_0240, NMBB_1955.
(10) 3-Oxooctanoyl-[acp] => (3R)-3-Hydroxyoctanoyl-[acyl-carrier protein]. (3R)-3-Hydroxyoctanoyl-[acyl-carrier protein] + NADP+ <=> 3-Oxooctanoyl-[acp] + NADPH + H+ (R04536, EC 1.1.1.100). Catalysed by 3-oxoacyl-[acyl-carrier protein] reductase: NMBB_2191.
(11) (3R)-3-Hydroxyoctanoyl-[acyl-carrier protein] => trans-Oct-2-enoyl-[acp]. (3R)-3-Hydroxyoctanoyl-[acyl-carrier protein] <=> trans-Oct-2-enoyl-[acp] + H2O (R04537, EC 4.2.1.59). Catalysed by 3-hydroxyacyl-[acyl-carrier-protein] dehydratase: fabZ.
(12) trans-Oct-2-enoyl-[acp] => Octanoyl-[acp]. Octanoyl-[acp] + NAD+ <=> trans-Oct-2-enoyl-[acp] + NADH + H+ (R04958, EC 1.3.1.9). Catalysed by enoyl-[acyl-carrier protein] reductase I: NMBB_0375. Alternatively: Octanoyl-[acp] + NADP+ <=> trans-Oct-2-enoyl-[acp] + NADPH + H+ (R04959, EC 1.3.1.10). Catalysed by enoyl-[acyl-carrier protein] reductase I: NMBB_0375.
(13) Octanoyl-[acp] + Malonyl-[acyl-carrier protein] => 3-Oxodecanoyl-[acp]. Octanoyl-[acp] + Malonyl-[acyl-carrier protein] <=> 3-Oxodecanoyl-[acp] + CO2 + Acyl-carrier protein (R04960, EC 2.3.1.179). Catalysed by 3-oxoacyl-[acyl-carrier-protein] synthase II: NMBB_0240, NMBB_1955.
(14) 3-Oxodecanoyl-[acp] => (3R)-3-Hydroxydecanoyl-[acyl-carrier protein]. (3R)-3-Hydroxydecanoyl-[acyl-carrier protein] + NADP+ <=> 3-Oxodecanoyl-[acp] + NADPH (R04534, EC 1.1.1.100). Catalysed by 3-oxoacyl-[acyl-carrier protein] reductase: NMBB_2191.
(15) (3R)-3-Hydroxydecanoyl-[acyl-carrier protein] => trans-Dec-2-enoyl-[acp]. (3R)-3-Hydroxydecanoyl-[acyl-carrier protein] <=> trans-Dec-2-enoyl-[acp] + H2O (R04535, EC 4.2.1.59). Catalysed by 3-hydroxyacyl-[acyl-carrier-protein] dehydratase: fabZ.
(16) trans-Dec-2-enoyl-[acp] => Decanoyl-[acp]. Decanoyl-[acp] + NAD+ <=> trans-Dec-2-enoyl-[acp] + NADH + H+ (R04961, EC 1.3.1.9). Catalysed by enoyl-[acyl-carrier protein] reductase I: NMBB_0375. Alternatively: Decanoyl-[acp] + NADP+ <=> trans-Dec-2-enoyl-[acp] + NADPH + H+ (R04962, EC 1.3.1.10). Catalysed by enoyl-[acyl-carrier protein] reductase I: NMBB_0375.
(17) Decanoyl-[acp] + Malonyl-[acyl-carrier protein] => 3-Oxododecanoyl-[acp]. Decanoyl-[acp] + Malonyl-[acyl-carrier protein] <=> 3-Oxododecanoyl-[acp] + CO2 + Acyl-carrier protein (R04963, EC 2.3.1.179). Catalysed by 3-oxoacyl-[acyl-carrier-protein] synthase II: NMBB_0240, NMBB_1955.
(18) 3-Oxododecanoyl-[acp] => (3R)-3-Hydroxydodecanoyl-[acyl-carrier protein]. (3R)-3-Hydroxydodecanoyl-[acyl-carrier protein] + NADP+ <=> 3-Oxododecanoyl-[acp] + NADPH + H+ (R04964, EC 1.1.1.100). Catalysed by 3-oxoacyl-[acyl-carrier protein] reductase: NMBB_2191.
(19) (3R)-3-Hydroxydodecanoyl-[acyl-carrier protein] => trans-Dodec-2-enoyl-[acp]. (3R)-3-Hydroxydodecanoyl-[acyl-carrier protein] <=> trans-Dodec-2-enoyl-[acp] + H2O (R04965, EC 4.2.1.59). Catalysed by 3-hydroxyacyl-[acyl-carrier-protein] dehydratase: fabZ.
(20) trans-Dodec-2-enoyl-[acp] => Dodecanoyl-[acyl-carrier protein]. Dodecanoyl-[acyl-carrier protein] + NAD+ <=> trans-Dodec-2-enoyl-[acp] + NADH + H+ (R04724, EC 1.3.1.9). Catalysed by enoyl-[acyl-carrier protein] reductase I: NMBB_0375. Alternatively: Dodecanoyl-[acyl-carrier protein] + NADP+ <=> trans-Dodec-2-enoyl-[acp] + NADPH + H+ (R04725, EC 1.3.1.10). Catalysed by enoyl-[acyl-carrier protein] reductase I: NMBB_0375.
(21) Dodecanoyl-[acyl-carrier protein] + Malonyl-[acyl-carrier protein] => 3-Oxotetradecanoyl-[acp]. Dodecanoyl-[acyl-carrier protein] + Malonyl-[acyl-carrier protein] <=> 3-Oxotetradecanoyl-[acp] + CO2 + Acyl-carrier protein (R04726, EC 2.3.1.179). Catalysed by 3-oxoacyl-[acyl-carrier-protein] synthase II: NMBB_0240, NMBB_1955.
(22) 3-Oxotetradecanoyl-[acp] => (3R)-3-Hydroxytetradecanoyl-[acyl-carrier protein]. (3R)-3-Hydroxytetradecanoyl-[acyl-carrier protein] + NADP+ <=> 3-Oxotetradecanoyl-[acp] + NADPH + H+ (R04566, EC 1.1.1.100). Catalysed by 3-oxoacyl-[acyl-carrier protein] reductase: NMBB_2191.
(23) (3R)-3-Hydroxytetradecanoyl-[acyl-carrier protein] => trans-Tetradec-2-enoyl-[acp]. (3R)-3-Hydroxytetradecanoyl-[acyl-carrier protein] <=> trans-Tetradec-2-enoyl-[acp] + H2O (R04568, EC 4.2.1.59). Catalysed by 3-hydroxyacyl-[acyl-carrier-protein] dehydratase: fabZ.
(24) trans-Tetradec-2-enoyl-[acp] => Tetradecanoyl-[acp]. Tetradecanoyl-[acp] + NAD+ <=> trans-Tetradec-2-enoyl-[acp] + NADH + H+ (R04966, EC 1.3.1.9). Catalysed by enoyl-[acyl-carrier protein] reductase I: NMBB_0375. Alternatively: Tetradecanoyl-[acp] + NADP+ <=> trans-Tetradec-2-enoyl-[acp] + NADPH + H+ (R04967, EC 1.3.1.10). Catalysed by enoyl-[acyl-carrier protein] reductase I: NMBB_0375.
(25) Tetradecanoyl-[acp] + Malonyl-[acyl-carrier protein] => 3-Oxohexadecanoyl-[acp]. Tetradecanoyl-[acp] + Malonyl-[acyl-carrier protein] <=> 3-Oxohexadecanoyl-[acp] + CO2 + Acyl-carrier protein (R04968, EC 2.3.1.179). Catalysed by 3-oxoacyl-[acyl-carrier-protein] synthase II: NMBB_0240, NMBB_1955.
(26) 3-Oxohexadecanoyl-[acp] => (3R)-3-Hydroxypalmitoyl-[acyl-carrier protein]. (3R)-3-Hydroxypalmitoyl-[acyl-carrier protein] + NADP+ <=> 3-Oxohexadecanoyl-[acp] + NADPH + H+ (R04543, EC 1.1.1.100). Catalysed by 3-oxoacyl-[acyl-carrier protein] reductase: NMBB_2191.
(27) (3R)-3-Hydroxypalmitoyl-[acyl-carrier protein] => trans-Hexadec-2-enoyl-[acp]. (3R)-3-Hydroxypalmitoyl-[acyl-carrier protein] <=> trans-Hexadec-2-enoyl-[acp] + H2O (R04544, EC 4.2.1.59). Catalysed by 3-hydroxyacyl-[acyl-carrier-protein] dehydratase: fabZ.
(28) trans-Hexadec-2-enoyl-[acp] => Hexadecanoyl-[acp]. Hexadecanoyl-[acp] + NAD+ <=> trans-Hexadec-2-enoyl-[acp] + NADH + H+ (R04969, EC 1.3.1.9). Catalysed by enoyl-[acyl-carrier protein] reductase I: NMBB_0375. Alternatively: Hexadecanoyl-[acp] + NADP+ <=> trans-Hexadec-2-enoyl-[acp] + NADPH + H+ (R04970, EC 1.3.1.10). Catalysed by enoyl-[acyl-carrier protein] reductase I: NMBB_0375.

Reaction sequence 2 (genes listed for only part of it)
(1) Acetyl-CoA => Malonyl-CoA. ATP + Acetyl-CoA + HCO3- <=> ADP + Orthophosphate + Malonyl-CoA (R00742, EC 6.4.1.2). Catalysed by acetyl-CoA carboxylase, biotin carboxylase subunit: NMBB_2123; acetyl-CoA carboxylase carboxyl transferase subunit alpha: NMBB_1266; acetyl-CoA carboxylase carboxyl transferase subunit beta: NMBB_0759; acetyl-CoA carboxylase biotin carboxyl carrier protein: NMBB_2122.
(2) Malonyl-CoA => Malonyl-[acyl-carrier protein]. Malonyl-CoA + Acyl-carrier protein <=> CoA + Malonyl-[acyl-carrier protein] (R01626, EC 2.3.1.39). Catalysed by [acyl-carrier-protein] S-malonyltransferase: NMBB_2188.
(3) From the substrate of step 1: Acetyl-CoA => Acetyl-[acyl-carrier protein]. Reaction R01624. No gene is listed for this step.
(4) Acetyl-[acyl-carrier protein] + Malonyl-[acyl-carrier protein] => Acetoacetyl-[acp]. Reaction R04355 (NMBB_0240, NMBB_1955), as in step 1 of reaction sequence 1.
- Alternative to steps 3-4: Acetyl-CoA + Malonyl-[acyl-carrier protein] => Acetoacetyl-[acp]. Acetyl-CoA + Malonyl-[acyl-carrier protein] <=> Acetoacetyl-[acp] + CoA + CO2 (R10707, EC 2.3.1.180). Catalysed by 3-oxoacyl-[acyl-carrier-protein] synthase III: NMBB_2185.

Further reactions
- Hexadecanoic acid => Palmitoyl-CoA. ATP + Hexadecanoic acid + CoA <=> AMP + Palmitoyl-CoA + Diphosphate (R01280, EC 6.2.1.3). Catalysed by long-chain-fatty-acid---CoA ligase: fadD-1 (NMBB_1402), NMBB_1779.
- Hexadecanoyl-[acp] => 3-Oxostearoyl-[acp]. Hexadecanoyl-[acp] + Malonyl-[acyl-carrier protein] <=> 3-Oxostearoyl-[acp] + Acyl-carrier protein + CO2 (R07762, EC 2.3.1.179). Catalysed by 3-oxoacyl-[acyl-carrier-protein] synthase II: NMBB_0240, NMBB_1955.
- 3-Oxostearoyl-[acp] => (3R)-3-Hydroxyoctadecanoyl-[acyl-carrier protein]. 3-Oxostearoyl-[acp] + NADPH + H+ <=> (3R)-3-Hydroxyoctadecanoyl-[acyl-carrier protein] + NADP+ (R07763, EC 1.1.1.100). Catalysed by 3-oxoacyl-[acyl-carrier protein] reductase: NMBB_2191.
- (3R)-3-Hydroxyoctadecanoyl-[acyl-carrier protein] => (2E)-Octadecenoyl-[acp]. (3R)-3-Hydroxyoctadecanoyl-[acyl-carrier protein] <=> (2E)-Octadecenoyl-[acp] + H2O (R07764, EC 2.3.1.-, 4.2.1.-). Catalysed by 3-hydroxyacyl-[acyl-carrier-protein] dehydratase: fabZ.
- (2E)-Octadecenoyl-[acp] => Octadecanoyl-[acyl-carrier protein]. (2E)-Octadecenoyl-[acp] + NADH + H+ <=> Octadecanoyl-[acyl-carrier protein] + NAD+ (R07765, EC 1.3.1.9). Catalysed by enoyl-[acyl-carrier protein] reductase I: NMBB_0375.

The pathway described above: Fatty acid metabolism - Neisseria meningitidis alpha710 (serogroup B)
KEGG pathway nmp01212
Class: Pathway map

Modules complete in this genome
- beta-Oxidation, acyl-CoA synthesis (M00086)
- Fatty acid biosynthesis, initiation (M00082)
- Fatty acid biosynthesis, elongation (M00083)
